One subsystem of AGORA2 Escherichia coli 99 0741, a genome-scale metabolic model of Escherichia coli 99 0741, version 2.01: 3 reactions and 10 genes.

1. Superoxide Dismutase, EC 1.15.1.1
   2 H+ + 2 superoxide => Hydrogen peroxide + O2  (cytosol)
   Genes: EC970259_RS18740 or (WP_000007283.1 or EC970259_RS03985) or EC970259_RS03945 or WP_001297064.1 or WP_001296937.1
   KEGG R00275; MetaNetX MNXR104498

2. hydrogen peroxide reductase (thioredoxin), EC 1.11.1.7
   Hydrogen peroxide + Reduced thioredoxin => 2 H2O + Oxidized thioredoxin  (cytosol)
   Genes: EC970259_RS01125
   MetaNetX MNXR84323

3. Hydrogen-Peroxide:Hydrogen-Peroxide Oxidoreductase Ec:1.11.1.6
   2 Hydrogen peroxide => 2 H2O + O2  (cytosol)
   Genes: (EC970259_RS04350 or EC970259_RS19280 or EC970259_RS18915) or (EC970259_RS04350 or EC970259_RS19280 or EC970259_RS18915)
   MetaNetX MNXR1045

Genes: EC970259_RS18740, WP_000007283.1, EC970259_RS03985, EC970259_RS03945, WP_001297064.1, WP_001296937.1, EC970259_RS01125, EC970259_RS04350, EC970259_RS19280, EC970259_RS18915

Subsystem: ROS detoxification